Pantothenate and CoA biosynthesis in an organism or community that the file does not name
Subsystem of allOutput (diCenzo-GC/S_meliloti_pSymA_swapping), a genome-scale metabolic model of an organism or community that the file does not name. It holds 11 reactions and 10 genes.
The model file names no subsystems; reactions are grouped by the subsystem or pathway that their identifiers have in BiGG, VMH, KEGG or MetaCyc, so a group may be only a fragment of its pathway.

- NADP + Pantoate <-> NADPH + H+ + 2-Dehydropantoate in the cytosol. Pantoate NADP 2 oxidoreductase (EC 1.1.1.169), encoded by smc04346 or (smc04346).
- 5-10-Methylenetetrahydrofolate + H2O + 3-Methyl-2-oxobutanoate <-> Tetrahydrofolate + 2-Dehydropantoate in the cytosol. 5,10-Methylenetetrahydrofolate:3-methyl-2-oxobutanoate (EC 2.1.2.11), encoded by (smc01881 or Annotation_Ak83.CDS.10602) or ((smc01881)).
- NADPH + H+ + ALCTT <-> NADP + 2,3-Dihydroxy-isovalerate in the cytosol. 2,3-Dihydroxy-3-methylbutanoate:NADP+ oxidoreductase (isomerizing) (EC 1.1.1.86), encoded by smc04346 or (smc04346).
- 2,3-Dihydroxy-isovalerate -> H2O + 3-Methyl-2-oxobutanoate in the cytosol. 2,3-Dihydroxy-3-methylbutanoate hydro-lyase (EC 4.2.1.9), encoded by (smc04144 or smc04045) or ((smc04144 or smc04045)).
- CoA + apo-ACP <-> Adenosine 3-5-bisphosphate + ACP in the cytosol. CoA:apo-[acyl-carrier-protein] pantetheinephosphotransferase (EC 2.7.8.-, 2.7.8.7), encoded by smc02654 or (smc02654).
- PAN + ATP <-> ADP + 4-phosphopantothenate in the cytosol. ATP:pantothenate 4'-phosphotransferase (EC 2.7.1.33), encoded by smc02567 or (smc02567).
- CTP + L-Cysteine + 4-phosphopantothenate -> PPi + CMP + (R)-4'-Phosphopantothenoyl-L-cysteine in the cytosol. phosphopantothenate-cysteine ligase (EC 6.3.2.5), encoded by smc01161 or (smc01161).
- H+ + (R)-4'-Phosphopantothenoyl-L-cysteine -> CO2 + Phosphopantetheine in the cytosol. N-[(R)-4'-Phosphopantothenoyl]-L-cysteine carboxy-lyase (EC 4.1.1.36), encoded by (smc01161 and smc01161) or ((smc01161 and smc01161)).
- ATP + Phosphopantetheine <-> PPi + Dephospho-CoA in the cytosol. ATP:pantetheine-4'-phosphate adenylyltransferase (EC 2.7.7.3), encoded by smc01209 or (smc01209).
- ATP + Dephospho-CoA -> CoA + ADP in the cytosol. ATP:dephospho-CoA 3'-phosphotransferase (EC 2.7.1.24), encoded by smc02790 or (smc02790).
- ATP + L-Cysteine + 4-phosphopantothenate -> PPi + AMP + (R)-4'-Phosphopantothenoyl-L-cysteine in the cytosol. 4 Phosphopantothenate L cysteine ligase (EC 6.3.2.5, 6.3.2.51), encoded by smc01161 or (smc01161).